Cardiolipin Biosynthesis CL(16:0/18:1(9Z)/18:1(11Z)/18:1(11Z)) (SMP0027222, PW028099)

Organism: Homo sapiens
Category: Metabolic

Summary:
Cardiolipin (CL) is an important component of the inner mitochondrial membrane where it constitutes about 20% of the total lipid composition. It is essential for the optimal function of numerous enzymes that are involved in mitochondrial energy metabolism. (Wikipedia) Cardiolipin biosynthesis occurs mainly in the mitochondria, but there also exists an alternative synthesis route for CDP-diacylglycerol that takes place in the endoplasmic reticulum. This second route may supplement this pathway. All membrane-localized enzymes are coloured dark green in the image. First, dihydroxyacetone phosphate (or glycerone phosphate) from glycolysis is used by the cytosolic enzyme glycerol-3-phosphate dehydrogenase [NAD(+)] to synthesize sn-glycerol 3-phosphate. Second, the mitochondrial outer membrane enzyme glycerol-3-phosphate acyltransferase esterifies an acyl-group to the sn-1 position of sn-glycerol 3-phosphate to form 1-acyl-sn-glycerol 3-phosphate (lysophosphatidic acid or LPA). Third, the enzyme 1-acyl-sn-glycerol-3-phosphate acyltransferase converts LPA into phosphatidic acid (PA or 1,2-diacyl-sn-glycerol 3-phosphate) by esterifying an acyl-group to the sn-2 position of the glycerol backbone. PA is then transferred to the inner mitochondrial membrane to continue cardiolipin synthesis. Fourth, magnesium-dependent phosphatidate cytidylyltransferase catalyzes the conversion of PA into CDP-diacylglycerol. Fifth, CDP-diacylglycerol--glycerol-3-phosphate 3-phosphatidyltransferase synthesizes phosphatidylglycerophosphate (PGP). Sixth, phosphatidylglycerophosphatase and protein-tyrosine phosphatase dephosphorylates PGP to form phosphatidylglycerol (PG). Last, cardiolipin synthase catalyzes the synthesis of cardiolipin by transferring a phosphatidyl group from a second CDP-diacylglycerol to PG. It requires a divalent metal cation cofactor.

Reactions and transport:
1. NADH + Dihydroxyacetone phosphate + Hydrogen Ion => NAD + Glycerol 3-phosphate; enzyme: Glycerol-3-phosphate dehydrogenase [NAD(+)], cytoplasmic (GPD1)
2. Palmityl-CoA + Glycerol 3-phosphate => Coenzyme A + LPA(16:0/0:0); enzyme: Glycerol-3-phosphate acyltransferase 1, mitochondrial (GPAM)
3. Oleoyl-CoA + LPA(16:0/0:0) => Coenzyme A + PA(16:0/18:1(9Z)); enzyme: 1-acyl-sn-glycerol-3-phosphate acyltransferase epsilon (AGPAT5)
4. PA(16:0/18:1(9Z)) + Cytidine triphosphate => CDP-DG(16:0/18:1(9Z)) + Pyrophosphate; enzyme: Phosphatidate cytidylyltransferase 2 (CDS2); EC 2.7.7.41
5. CDP-DG(16:0/18:1(9Z)) + Glycerol 3-phosphate => Cytidine monophosphate + PGP(16:0/18:1(9Z)); enzyme: CDP-diacylglycerol--glycerol-3-phosphate 3-phosphatidyltransferase, mitochondrial (PGS1); EC 2.7.8.5
6. Water + PGP(16:0/18:1(9Z)) => PG(16:0/18:1(9Z)) + Phosphate; enzyme: Phosphatidylglycerophosphatase and protein-tyrosine phosphatase 1 (PTPMT1)
7. PG(16:0/18:1(9Z)) + CDP-DG(18:1(11Z)/18:1(11Z)) => Cytidine monophosphate + CL(16:0/18:1(9Z)/18:1(11Z)/18:1(11Z)); enzyme: Cardiolipin synthase (CRLS1)

Linked pathways:
Glycolysis via Dihydroxyacetone phosphate

Proteins:
Phosphatidate cytidylyltransferase 2 (CDS2, O95674); Cardiolipin synthase (CRLS1, Q9UJA2); CDP-diacylglycerol--glycerol-3-phosphate 3-phosphatidyltransferase, mitochondrial (PGS1, Q32NB8); Glycerol-3-phosphate acyltransferase 1, mitochondrial (GPAM, Q9HCL2); Glycerol-3-phosphate dehydrogenase [NAD(+)], cytoplasmic (GPD1, P21695); Phosphatidylglycerophosphatase and protein-tyrosine phosphatase 1 (PTPMT1, Q8WUK0); 1-acyl-sn-glycerol-3-phosphate acyltransferase epsilon (AGPAT5, Q9NUQ2)

Metabolites:
CDP-DG(16:0/18:1(9Z)); CDP-DG(18:1(11Z)/18:1(11Z)); CL(16:0/18:1(9Z)/18:1(11Z)/18:1(11Z)); Coenzyme A; Cytidine monophosphate; Cytidine triphosphate; Dihydroxyacetone phosphate; Glycerol 3-phosphate; Hydrogen Ion; LPA(16:0/0:0); NAD; NADH; Oleoyl-CoA; PA(16:0/18:1(9Z)); PG(16:0/18:1(9Z)); PGP(16:0/18:1(9Z)); Palmityl-CoA; Phosphate; Pyrophosphate; Water

References:
PMID 16678169, PMID 21173190, PMID 22409430, PMID 18238778, PMID 16460752, PMID 24549054, PMID 7772607, PMID 14702039, PMID 17974005